# Oxidative phosphorylation - Verrucomicrobia bacterium IMCC26134
KEGG pathway vba00190
Organism: Verrucomicrobia bacterium IMCC26134 (Prokaryotes > Bacteria > Verrucomicrobiota > unclassified Verrucomicrobia)
Projected from a reference pathway through KEGG orthologs, so not all of it need apply to this organism.
Class: Metabolism > Energy metabolism

Reactions:
  Succinate + Quinone => Fumarate + Hydroquinone. Quinone + Succinate <=> Hydroquinone + Fumarate (R02164, EC 1.3.5.1). Catalysed by succinate dehydrogenase flavoprotein subunit: sdhA (IMCC26134_11240); succinate dehydrogenase iron-sulfur subunit: IMCC26134_11235; succinate dehydrogenase cytochrome b subunit: IMCC26134_11245.
  Ubiquinone + NADH + H+ => Ubiquinol + NAD+. Ubiquinone + NADH + H+ + 4 H+ <=> Ubiquinol + NAD+ + 4 H+ (R11945, EC 7.1.1.2). Catalysed by NADH-quinone oxidoreductase subunit A: IMCC26134_09000, IMCC26134_11545; NADH-quinone oxidoreductase subunit B: IMCC26134_01780, IMCC26134_11550; NADH-quinone oxidoreductase subunit C: IMCC26134_01785, IMCC26134_11555; NADH-quinone oxidoreductase subunit D: IMCC26134_01790, IMCC26134_11560; NADH-quinone oxidoreductase subunit E: IMCC26134_01795; NADH-quinone oxidoreductase subunit F: IMCC26134_01800; NADH-quinone oxidoreductase subunit G: IMCC26134_01805; NADH-quinone oxidoreductase subunit H: IMCC26134_01810, IMCC26134_11570; NADH-quinone oxidoreductase subunit I: IMCC26134_01815, IMCC26134_11565; NADH-quinone oxidoreductase subunit J: IMCC26134_01820, IMCC26134_11575; NADH-quinone oxidoreductase subunit K: IMCC26134_01825, IMCC26134_11580; NADH-quinone oxidoreductase subunit L: IMCC26134_01830, IMCC26134_11585; NADH-quinone oxidoreductase subunit M: IMCC26134_01835, IMCC26134_11590, IMCC26134_11595; NADH-quinone oxidoreductase subunit N: IMCC26134_01840, IMCC26134_11600.

Other genes on the map:
  IMCC26134_02305: protoheme IX farnesyltransferase [K02257; EC 2.5.1.141]
  IMCC26134_07315: hypothetical protein [K02277; EC 7.1.1.9]
  IMCC26134_07305: cytochrome C oxidase [K02274; EC 7.1.1.9]
  IMCC26134_07300: cytochrome C oxidase subunit II [K02275; EC 7.1.1.9]
  IMCC26134_02310: hypothetical protein [K02259; EC 1.17.99.9]
  IMCC26134_02245: membrane protein [K00404; EC 7.1.1.9]
  IMCC26134_09140: bifunctional cbb3-type cytochrome C oxidase subunit I/II [K15862; EC 7.1.1.9]
  IMCC26134_09135: cytochrome C oxidase subunit III [K00406]
  IMCC26134_07310: cytochrome oxidase subunit III [K02299]
  IMCC26134_14130: ATP F0F1 synthase subunit alpha [K02111; EC 7.1.2.2, 7.2.2.1]
  IMCC26134_14140: ATP F0F1 synthase subunit beta [K02112; EC 7.1.2.2, 7.2.2.1]
  IMCC26134_14135: ATP synthase subunit gamma [K02115]
  IMCC26134_14125: ATP synthase F0F1 subunit delta [K02113]
  IMCC26134_14145: ATP synthase F1 subunit epsilon [K02114]
  IMCC26134_14110: ATP synthase F0 subunit A [K02108]
  IMCC26134_14120: hypothetical protein [K02109]
  IMCC26134_14115: ATPase [K02110]
  IMCC26134_02555: pyrophosphatase [K15986; EC 3.6.1.1]
  IMCC26134_04615: polyphosphate kinase [K00937; EC 2.7.4.1]

Modules complete in this genome:
  NADH:quinone oxidoreductase, prokaryotes (M00144)
  F-type ATPase, prokaryotes and chloroplasts (M00157)
